Fatty acid metabolism - Hypericibacter adhaerens
KEGG pathway hadh01212
Organism: Hypericibacter adhaerens (Prokaryotes > Bacteria > Alphaproteobacteria > Hypericibacter)
Projected from a reference pathway through KEGG orthologs, so not all of it need apply to this organism.
Class: Pathway map

[Fatty acid biosynthesis, elongation (module M00083, complete in this genome)]
(1) Acetyl-[acyl-carrier protein] + Malonyl-[acyl-carrier protein] => Acetoacetyl-[acp]. Acetyl-[acyl-carrier protein] + Malonyl-[acyl-carrier protein] <=> Acetoacetyl-[acp] + CO2 + Acyl-carrier protein (R04355, EC 2.3.1.179, 2.3.1.41). Catalysed by 3-oxoacyl-[acyl-carrier-protein] synthase I: FRZ61_29260; 3-oxoacyl-[acyl-carrier-protein] synthase II: fabF (FRZ61_12660), FRZ61_12670, fabF (FRZ61_29230), FRZ61_30900.
(2) Acetoacetyl-[acp] => (3R)-3-Hydroxybutanoyl-[acyl-carrier protein]. (3R)-3-Hydroxybutanoyl-[acyl-carrier protein] + NADP+ <=> Acetoacetyl-[acp] + NADPH + H+ (R04533, EC 1.1.1.100). Catalysed by 3-oxoacyl-[acyl-carrier protein] reductase: FRZ61_07990, FRZ61_10630, FRZ61_13960, FRZ61_21690, fabG (FRZ61_25070), FRZ61_28500, fabG (FRZ61_28790), fabG (FRZ61_29240), fabG (FRZ61_30920), FRZ61_35520, FRZ61_41110, FRZ61_51310.
(3) (3R)-3-Hydroxybutanoyl-[acyl-carrier protein] => But-2-enoyl-[acyl-carrier protein]. (3R)-3-Hydroxybutanoyl-[acyl-carrier protein] <=> But-2-enoyl-[acyl-carrier protein] + H2O (R04428, EC 4.2.1.59). Catalysed by 3-hydroxyacyl-[acyl-carrier-protein] dehydratase: FRZ61_12650, fabZ (FRZ61_22620).
(4) But-2-enoyl-[acyl-carrier protein] => Butyryl-[acp]. Butyryl-[acp] + NAD+ <=> But-2-enoyl-[acyl-carrier protein] + NADH + H+ (R04429, EC 1.3.1.9). Catalysed by enoyl-[acyl-carrier protein] reductase I: fabI (FRZ61_08750), FRZ61_37730; enoyl-[acyl-carrier protein] reductase II: FRZ61_42260. Alternatively: Butyryl-[acp] + NADP+ <=> But-2-enoyl-[acyl-carrier protein] + NADPH + H+ (R04430, EC 1.3.1.10). Catalysed by enoyl-[acyl-carrier protein] reductase I: fabI, FRZ61_37730.
(5) Butyryl-[acp] + Malonyl-[acyl-carrier protein] => 3-Oxohexanoyl-[acp]. Butyryl-[acp] + Malonyl-[acyl-carrier protein] <=> 3-Oxohexanoyl-[acp] + CO2 + Acyl-carrier protein (R04952, EC 2.3.1.179, 2.3.1.41). Catalysed by 3-oxoacyl-[acyl-carrier-protein] synthase I: FRZ61_29260; 3-oxoacyl-[acyl-carrier-protein] synthase II: fabF, FRZ61_12670, FRZ61_30900.
(6) 3-Oxohexanoyl-[acp] => (3R)-3-Hydroxyhexanoyl-[acyl-carrier protein]. (3R)-3-Hydroxyhexanoyl-[acyl-carrier protein] + NADP+ <=> 3-Oxohexanoyl-[acp] + NADPH + H+ (R04953, EC 1.1.1.100). Catalysed by 3-oxoacyl-[acyl-carrier protein] reductase: FRZ61_07990, FRZ61_10630, FRZ61_13960, FRZ61_21690, fabG, FRZ61_28500, FRZ61_35520, FRZ61_41110, FRZ61_51310.
(7) (3R)-3-Hydroxyhexanoyl-[acyl-carrier protein] => trans-Hex-2-enoyl-[acp]. (3R)-3-Hydroxyhexanoyl-[acyl-carrier protein] <=> trans-Hex-2-enoyl-[acp] + H2O (R04954, EC 4.2.1.59). Catalysed by 3-hydroxyacyl-[acyl-carrier-protein] dehydratase: FRZ61_12650, fabZ.
(8) trans-Hex-2-enoyl-[acp] => Hexanoyl-[acp]. Hexanoyl-[acp] + NAD+ <=> trans-Hex-2-enoyl-[acp] + NADH + H+ (R04955, EC 1.3.1.9). Catalysed by enoyl-[acyl-carrier protein] reductase I: fabI, FRZ61_37730; enoyl-[acyl-carrier protein] reductase II: FRZ61_42260. Alternatively: Hexanoyl-[acp] + NADP+ <=> trans-Hex-2-enoyl-[acp] + NADPH + H+ (R04956, EC 1.3.1.10). Catalysed by enoyl-[acyl-carrier protein] reductase I: fabI, FRZ61_37730.
(9) Hexanoyl-[acp] + Malonyl-[acyl-carrier protein] => 3-Oxooctanoyl-[acp]. Hexanoyl-[acp] + Malonyl-[acyl-carrier protein] <=> 3-Oxooctanoyl-[acp] + CO2 + Acyl-carrier protein (R04957, EC 2.3.1.179, 2.3.1.41). Catalysed by 3-oxoacyl-[acyl-carrier-protein] synthase I: FRZ61_29260; 3-oxoacyl-[acyl-carrier-protein] synthase II: fabF, FRZ61_12670, FRZ61_30900.
(10) 3-Oxooctanoyl-[acp] => (3R)-3-Hydroxyoctanoyl-[acyl-carrier protein]. (3R)-3-Hydroxyoctanoyl-[acyl-carrier protein] + NADP+ <=> 3-Oxooctanoyl-[acp] + NADPH + H+ (R04536, EC 1.1.1.100). Catalysed by 3-oxoacyl-[acyl-carrier protein] reductase: FRZ61_07990, FRZ61_10630, FRZ61_13960, FRZ61_21690, fabG, FRZ61_28500, FRZ61_35520, FRZ61_41110, FRZ61_51310.
(11) (3R)-3-Hydroxyoctanoyl-[acyl-carrier protein] => trans-Oct-2-enoyl-[acp]. (3R)-3-Hydroxyoctanoyl-[acyl-carrier protein] <=> trans-Oct-2-enoyl-[acp] + H2O (R04537, EC 4.2.1.59). Catalysed by 3-hydroxyacyl-[acyl-carrier-protein] dehydratase: FRZ61_12650, fabZ.
(12) trans-Oct-2-enoyl-[acp] => Octanoyl-[acp]. Octanoyl-[acp] + NAD+ <=> trans-Oct-2-enoyl-[acp] + NADH + H+ (R04958, EC 1.3.1.9). Catalysed by enoyl-[acyl-carrier protein] reductase I: fabI, FRZ61_37730; enoyl-[acyl-carrier protein] reductase II: FRZ61_42260. Alternatively: Octanoyl-[acp] + NADP+ <=> trans-Oct-2-enoyl-[acp] + NADPH + H+ (R04959, EC 1.3.1.10). Catalysed by enoyl-[acyl-carrier protein] reductase I: fabI, FRZ61_37730.
(13) Octanoyl-[acp] + Malonyl-[acyl-carrier protein] => 3-Oxodecanoyl-[acp]. Octanoyl-[acp] + Malonyl-[acyl-carrier protein] <=> 3-Oxodecanoyl-[acp] + CO2 + Acyl-carrier protein (R04960, EC 2.3.1.179, 2.3.1.41). Catalysed by 3-oxoacyl-[acyl-carrier-protein] synthase I: FRZ61_29260; 3-oxoacyl-[acyl-carrier-protein] synthase II: fabF, FRZ61_12670, FRZ61_30900.
(14) 3-Oxodecanoyl-[acp] => (3R)-3-Hydroxydecanoyl-[acyl-carrier protein]. (3R)-3-Hydroxydecanoyl-[acyl-carrier protein] + NADP+ <=> 3-Oxodecanoyl-[acp] + NADPH (R04534, EC 1.1.1.100). Catalysed by 3-oxoacyl-[acyl-carrier protein] reductase: FRZ61_07990, FRZ61_10630, FRZ61_13960, FRZ61_21690, fabG, FRZ61_28500, FRZ61_35520, FRZ61_41110, FRZ61_51310.
(15) (3R)-3-Hydroxydecanoyl-[acyl-carrier protein] => trans-Dec-2-enoyl-[acp]. (3R)-3-Hydroxydecanoyl-[acyl-carrier protein] <=> trans-Dec-2-enoyl-[acp] + H2O (R04535, EC 4.2.1.59). Catalysed by 3-hydroxyacyl-[acyl-carrier-protein] dehydratase: FRZ61_12650, fabZ.
(16) trans-Dec-2-enoyl-[acp] => Decanoyl-[acp]. Decanoyl-[acp] + NAD+ <=> trans-Dec-2-enoyl-[acp] + NADH + H+ (R04961, EC 1.3.1.9). Catalysed by enoyl-[acyl-carrier protein] reductase I: fabI, FRZ61_37730; enoyl-[acyl-carrier protein] reductase II: FRZ61_42260. Alternatively: Decanoyl-[acp] + NADP+ <=> trans-Dec-2-enoyl-[acp] + NADPH + H+ (R04962, EC 1.3.1.10). Catalysed by enoyl-[acyl-carrier protein] reductase I: fabI, FRZ61_37730.
(17) Decanoyl-[acp] + Malonyl-[acyl-carrier protein] => 3-Oxododecanoyl-[acp]. Decanoyl-[acp] + Malonyl-[acyl-carrier protein] <=> 3-Oxododecanoyl-[acp] + CO2 + Acyl-carrier protein (R04963, EC 2.3.1.179, 2.3.1.41). Catalysed by 3-oxoacyl-[acyl-carrier-protein] synthase I: FRZ61_29260; 3-oxoacyl-[acyl-carrier-protein] synthase II: fabF, FRZ61_12670, FRZ61_30900.
(18) 3-Oxododecanoyl-[acp] => (3R)-3-Hydroxydodecanoyl-[acyl-carrier protein]. (3R)-3-Hydroxydodecanoyl-[acyl-carrier protein] + NADP+ <=> 3-Oxododecanoyl-[acp] + NADPH + H+ (R04964, EC 1.1.1.100). Catalysed by 3-oxoacyl-[acyl-carrier protein] reductase: FRZ61_07990, FRZ61_10630, FRZ61_13960, FRZ61_21690, fabG, FRZ61_28500, FRZ61_35520, FRZ61_41110, FRZ61_51310.
(19) (3R)-3-Hydroxydodecanoyl-[acyl-carrier protein] => trans-Dodec-2-enoyl-[acp]. (3R)-3-Hydroxydodecanoyl-[acyl-carrier protein] <=> trans-Dodec-2-enoyl-[acp] + H2O (R04965, EC 4.2.1.59). Catalysed by 3-hydroxyacyl-[acyl-carrier-protein] dehydratase: FRZ61_12650, fabZ.
(20) trans-Dodec-2-enoyl-[acp] => Dodecanoyl-[acyl-carrier protein]. Dodecanoyl-[acyl-carrier protein] + NAD+ <=> trans-Dodec-2-enoyl-[acp] + NADH + H+ (R04724, EC 1.3.1.9). Catalysed by enoyl-[acyl-carrier protein] reductase I: fabI, FRZ61_37730; enoyl-[acyl-carrier protein] reductase II: FRZ61_42260. Alternatively: Dodecanoyl-[acyl-carrier protein] + NADP+ <=> trans-Dodec-2-enoyl-[acp] + NADPH + H+ (R04725, EC 1.3.1.10). Catalysed by enoyl-[acyl-carrier protein] reductase I: fabI, FRZ61_37730.
(21) Dodecanoyl-[acyl-carrier protein] + Malonyl-[acyl-carrier protein] => 3-Oxotetradecanoyl-[acp]. Dodecanoyl-[acyl-carrier protein] + Malonyl-[acyl-carrier protein] <=> 3-Oxotetradecanoyl-[acp] + CO2 + Acyl-carrier protein (R04726, EC 2.3.1.179, 2.3.1.41). Catalysed by 3-oxoacyl-[acyl-carrier-protein] synthase I: FRZ61_29260; 3-oxoacyl-[acyl-carrier-protein] synthase II: fabF, FRZ61_12670, FRZ61_30900.
(22) 3-Oxotetradecanoyl-[acp] => (3R)-3-Hydroxytetradecanoyl-[acyl-carrier protein]. (3R)-3-Hydroxytetradecanoyl-[acyl-carrier protein] + NADP+ <=> 3-Oxotetradecanoyl-[acp] + NADPH + H+ (R04566, EC 1.1.1.100). Catalysed by 3-oxoacyl-[acyl-carrier protein] reductase: FRZ61_07990, FRZ61_10630, FRZ61_13960, FRZ61_21690, fabG, FRZ61_28500, FRZ61_35520, FRZ61_41110, FRZ61_51310.
(23) (3R)-3-Hydroxytetradecanoyl-[acyl-carrier protein] => trans-Tetradec-2-enoyl-[acp]. (3R)-3-Hydroxytetradecanoyl-[acyl-carrier protein] <=> trans-Tetradec-2-enoyl-[acp] + H2O (R04568, EC 4.2.1.59). Catalysed by 3-hydroxyacyl-[acyl-carrier-protein] dehydratase: FRZ61_12650, fabZ.
(24) trans-Tetradec-2-enoyl-[acp] => Tetradecanoyl-[acp]. Tetradecanoyl-[acp] + NAD+ <=> trans-Tetradec-2-enoyl-[acp] + NADH + H+ (R04966, EC 1.3.1.9). Catalysed by enoyl-[acyl-carrier protein] reductase I: fabI, FRZ61_37730; enoyl-[acyl-carrier protein] reductase II: FRZ61_42260. Alternatively: Tetradecanoyl-[acp] + NADP+ <=> trans-Tetradec-2-enoyl-[acp] + NADPH + H+ (R04967, EC 1.3.1.10). Catalysed by enoyl-[acyl-carrier protein] reductase I: fabI, FRZ61_37730.
(25) Tetradecanoyl-[acp] + Malonyl-[acyl-carrier protein] => 3-Oxohexadecanoyl-[acp]. Tetradecanoyl-[acp] + Malonyl-[acyl-carrier protein] <=> 3-Oxohexadecanoyl-[acp] + CO2 + Acyl-carrier protein (R04968, EC 2.3.1.179, 2.3.1.41). Catalysed by 3-oxoacyl-[acyl-carrier-protein] synthase I: FRZ61_29260; 3-oxoacyl-[acyl-carrier-protein] synthase II: fabF, FRZ61_12670, FRZ61_30900.
(26) 3-Oxohexadecanoyl-[acp] => (3R)-3-Hydroxypalmitoyl-[acyl-carrier protein]. (3R)-3-Hydroxypalmitoyl-[acyl-carrier protein] + NADP+ <=> 3-Oxohexadecanoyl-[acp] + NADPH + H+ (R04543, EC 1.1.1.100). Catalysed by 3-oxoacyl-[acyl-carrier protein] reductase: FRZ61_07990, FRZ61_10630, FRZ61_13960, FRZ61_21690, fabG, FRZ61_28500, FRZ61_35520, FRZ61_41110, FRZ61_51310.
(27) (3R)-3-Hydroxypalmitoyl-[acyl-carrier protein] => trans-Hexadec-2-enoyl-[acp]. (3R)-3-Hydroxypalmitoyl-[acyl-carrier protein] <=> trans-Hexadec-2-enoyl-[acp] + H2O (R04544, EC 4.2.1.59). Catalysed by 3-hydroxyacyl-[acyl-carrier-protein] dehydratase: FRZ61_12650, fabZ.
(28) trans-Hexadec-2-enoyl-[acp] => Hexadecanoyl-[acp]. Hexadecanoyl-[acp] + NAD+ <=> trans-Hexadec-2-enoyl-[acp] + NADH + H+ (R04969, EC 1.3.1.9). Catalysed by enoyl-[acyl-carrier protein] reductase I: fabI, FRZ61_37730; enoyl-[acyl-carrier protein] reductase II: FRZ61_42260. Alternatively: Hexadecanoyl-[acp] + NADP+ <=> trans-Hexadec-2-enoyl-[acp] + NADPH + H+ (R04970, EC 1.3.1.10). Catalysed by enoyl-[acyl-carrier protein] reductase I: fabI, FRZ61_37730.

[beta-Oxidation (module M00087, complete in this genome)]
(1) Palmitoyl-CoA => trans-Hexadec-2-enoyl-CoA. Palmitoyl-CoA + FAD <=> trans-Hexadec-2-enoyl-CoA + FADH2 (R01279, EC 1.3.8.7). Catalysed by acyl-CoA dehydrogenase: FRZ61_08600, FRZ61_17670, FRZ61_19900, FRZ61_23660, FRZ61_23700, FRZ61_34140, caiA (FRZ61_40770).
(2) trans-Hexadec-2-enoyl-CoA <=> (S)-3-Hydroxyhexadecanoyl-CoA. (S)-3-Hydroxyhexadecanoyl-CoA <=> trans-Hexadec-2-enoyl-CoA + H2O (R04738, EC 4.2.1.17). Catalysed by enoyl-CoA hydratase: FRZ61_52780.
(3) (S)-3-Hydroxyhexadecanoyl-CoA <=> 3-Oxopalmitoyl-CoA. (S)-3-Hydroxyhexadecanoyl-CoA + NAD+ <=> 3-Oxopalmitoyl-CoA + NADH + H+ (R04737, EC 1.1.1.35). Catalysed by 3-hydroxyacyl-CoA dehydrogenase: FRZ61_47740.
(4) 3-Oxopalmitoyl-CoA <=> Tetradecanoyl-CoA + Acetyl-CoA. Tetradecanoyl-CoA + Acetyl-CoA <=> CoA + 3-Oxopalmitoyl-CoA (R03991, EC 2.3.1.16). Catalysed by acetyl-CoA acyltransferase: FRZ61_47730.
(5) Tetradecanoyl-CoA => trans-Tetradec-2-enoyl-CoA. Tetradecanoyl-CoA + FAD <=> trans-Tetradec-2-enoyl-CoA + FADH2 (R03990, EC 1.3.8.7). Catalysed by acyl-CoA dehydrogenase: FRZ61_08600, FRZ61_17670, FRZ61_19900, FRZ61_23660, FRZ61_23700, FRZ61_34140, caiA.
(6) trans-Tetradec-2-enoyl-CoA <=> (S)-3-Hydroxytetradecanoyl-CoA. (S)-3-Hydroxytetradecanoyl-CoA <=> trans-Tetradec-2-enoyl-CoA + H2O (R04740, EC 4.2.1.17). Catalysed by enoyl-CoA hydratase: FRZ61_52780.
(7) (S)-3-Hydroxytetradecanoyl-CoA <=> 3-Oxotetradecanoyl-CoA. (S)-3-Hydroxytetradecanoyl-CoA + NAD+ <=> 3-Oxotetradecanoyl-CoA + NADH (R04739, EC 1.1.1.35). Catalysed by 3-hydroxyacyl-CoA dehydrogenase: FRZ61_47740.
(8) 3-Oxotetradecanoyl-CoA <=> Lauroyl-CoA + Acetyl-CoA. Lauroyl-CoA + Acetyl-CoA <=> CoA + 3-Oxotetradecanoyl-CoA (R03858, EC 2.3.1.16). Catalysed by acetyl-CoA acyltransferase: FRZ61_47730.
(9) Lauroyl-CoA => 2-trans-Dodecenoyl-CoA. Lauroyl-CoA + FAD <=> 2-trans-Dodecenoyl-CoA + FADH2 (R03857, EC 1.3.8.7). Catalysed by acyl-CoA dehydrogenase: FRZ61_08600, FRZ61_17670, FRZ61_19900, FRZ61_23660, FRZ61_23700, FRZ61_34140, caiA.
(10) 2-trans-Dodecenoyl-CoA <=> (S)-3-Hydroxydodecanoyl-CoA. (S)-3-Hydroxydodecanoyl-CoA <=> 2-trans-Dodecenoyl-CoA + H2O (R04170, EC 4.2.1.17). Catalysed by enoyl-CoA hydratase: FRZ61_52780.
(11) (S)-3-Hydroxydodecanoyl-CoA <=> 3-Oxododecanoyl-CoA. (S)-3-Hydroxydodecanoyl-CoA + NAD+ <=> 3-Oxododecanoyl-CoA + NADH + H+ (R04741, EC 1.1.1.35). Catalysed by 3-hydroxyacyl-CoA dehydrogenase: FRZ61_47740.
(12) 3-Oxododecanoyl-CoA <=> Decanoyl-CoA + Acetyl-CoA. Decanoyl-CoA + Acetyl-CoA <=> CoA + 3-Oxododecanoyl-CoA (R04742, EC 2.3.1.16). Catalysed by acetyl-CoA acyltransferase: FRZ61_47730.
(13) Decanoyl-CoA => trans-Dec-2-enoyl-CoA. Decanoyl-CoA + FAD <=> trans-Dec-2-enoyl-CoA + FADH2 (R04754, EC 1.3.8.7). Catalysed by acyl-CoA dehydrogenase: FRZ61_08600, FRZ61_17670, FRZ61_19900, FRZ61_23660, FRZ61_23700, FRZ61_34140, caiA.
(14) trans-Dec-2-enoyl-CoA <=> (S)-Hydroxydecanoyl-CoA. (S)-Hydroxydecanoyl-CoA <=> trans-Dec-2-enoyl-CoA + H2O (R04744, EC 4.2.1.17). Catalysed by enoyl-CoA hydratase: FRZ61_52780.
(15) (S)-Hydroxydecanoyl-CoA <=> 3-Oxodecanoyl-CoA. (S)-Hydroxydecanoyl-CoA + NAD+ <=> 3-Oxodecanoyl-CoA + NADH + H+ (R04743, EC 1.1.1.35). Catalysed by 3-hydroxyacyl-CoA dehydrogenase: FRZ61_47740.
(16) 3-Oxodecanoyl-CoA <=> Octanoyl-CoA + Acetyl-CoA. Octanoyl-CoA + Acetyl-CoA <=> CoA + 3-Oxodecanoyl-CoA (R03778, EC 2.3.1.16). Catalysed by acetyl-CoA acyltransferase: FRZ61_47730.
(17) Octanoyl-CoA => trans-Oct-2-enoyl-CoA. Octanoyl-CoA + FAD <=> trans-Oct-2-enoyl-CoA + FADH2 (R03777, EC 1.3.8.7). Catalysed by acyl-CoA dehydrogenase: FRZ61_08600, FRZ61_17670, FRZ61_19900, FRZ61_23660, FRZ61_23700, FRZ61_34140, caiA.
(18) trans-Oct-2-enoyl-CoA <=> (S)-3-Hydroxyoctanoyl-CoA. (S)-3-Hydroxyoctanoyl-CoA <=> trans-Oct-2-enoyl-CoA + H2O (R04746, EC 4.2.1.17). Catalysed by enoyl-CoA hydratase: FRZ61_52780.
(19) (S)-3-Hydroxyoctanoyl-CoA <=> 3-Oxooctanoyl-CoA. (S)-3-Hydroxyoctanoyl-CoA + NAD+ <=> 3-Oxooctanoyl-CoA + NADH + H+ (R04745, EC 1.1.1.35). Catalysed by 3-hydroxyacyl-CoA dehydrogenase: FRZ61_47740.
(20) 3-Oxooctanoyl-CoA <=> Hexanoyl-CoA + Acetyl-CoA. Hexanoyl-CoA + Acetyl-CoA <=> CoA + 3-Oxooctanoyl-CoA (R04747, EC 2.3.1.16). Catalysed by acetyl-CoA acyltransferase: FRZ61_47730.
(21) Hexanoyl-CoA => trans-Hex-2-enoyl-CoA. Hexanoyl-CoA + FAD <=> trans-Hex-2-enoyl-CoA + FADH2 (R04751, EC 1.3.8.7). Catalysed by acyl-CoA dehydrogenase: FRZ61_08600, FRZ61_17670, FRZ61_19900, FRZ61_23660, FRZ61_23700, FRZ61_34140, caiA.
(22) trans-Hex-2-enoyl-CoA <=> (S)-Hydroxyhexanoyl-CoA. (S)-Hydroxyhexanoyl-CoA <=> trans-Hex-2-enoyl-CoA + H2O (R04749, EC 4.2.1.17). Catalysed by enoyl-CoA hydratase: FRZ61_52780.
(23) (S)-Hydroxyhexanoyl-CoA <=> 3-Oxohexanoyl-CoA. (S)-Hydroxyhexanoyl-CoA + NAD+ <=> 3-Oxohexanoyl-CoA + NADH + H+ (R04748, EC 1.1.1.35). Catalysed by 3-hydroxyacyl-CoA dehydrogenase: FRZ61_47740.
(24) 3-Oxohexanoyl-CoA <=> Butanoyl-CoA + Acetyl-CoA. Acetyl-CoA + Butanoyl-CoA <=> CoA + 3-Oxohexanoyl-CoA (R01177, EC 2.3.1.16, 2.3.1.9). Catalysed by acetyl-CoA C-acetyltransferase: thlA (FRZ61_06310), FRZ61_17720, yfcY (FRZ61_40530), atoB (FRZ61_44710), FRZ61_51360; acetyl-CoA acyltransferase: FRZ61_47730.
(25) Butanoyl-CoA <=> Crotonoyl-CoA. Butanoyl-CoA + FAD <=> FADH2 + Crotonoyl-CoA (R01175, EC 1.3.8.7). Catalysed by acyl-CoA dehydrogenase: FRZ61_08600, FRZ61_17670, FRZ61_19900, FRZ61_23660, FRZ61_23700, FRZ61_34140, caiA.
(26) Crotonoyl-CoA <=> (S)-3-Hydroxybutanoyl-CoA. (S)-3-Hydroxybutanoyl-CoA <=> Crotonoyl-CoA + H2O (R03026, EC 4.2.1.17). Catalysed by enoyl-CoA hydratase: FRZ61_52780.
(27) (S)-3-Hydroxybutanoyl-CoA <=> Acetoacetyl-CoA. (S)-3-Hydroxybutanoyl-CoA + NAD+ <=> Acetoacetyl-CoA + NADH + H+ (R01975, EC 1.1.1.35). Catalysed by 3-hydroxyacyl-CoA dehydrogenase: FRZ61_47740.
(28) Acetoacetyl-CoA <=> Acetyl-CoA. 2 Acetyl-CoA <=> CoA + Acetoacetyl-CoA (R00238, EC 2.3.1.16, 2.3.1.9). Catalysed by acetyl-CoA C-acetyltransferase: thlA, FRZ61_17720, yfcY, atoB, FRZ61_51360; acetyl-CoA acyltransferase: FRZ61_47730.

[Fatty acid biosynthesis, initiation (module M00082, complete in this genome)]
(1) Acetyl-CoA => Malonyl-CoA. ATP + Acetyl-CoA + HCO3- <=> ADP + Orthophosphate + Malonyl-CoA (R00742, EC 6.4.1.2). Catalysed by acetyl-CoA carboxylase, biotin carboxylase subunit: FRZ61_14300; acetyl-CoA carboxylase carboxyl transferase subunit alpha: accA (FRZ61_42470); acetyl-CoA carboxylase carboxyl transferase subunit beta: accD (FRZ61_01980); acetyl-CoA carboxylase biotin carboxyl carrier protein: FRZ61_06630, accB (FRZ61_14310).
(2) Malonyl-CoA => Malonyl-[acyl-carrier protein]. Malonyl-CoA + Acyl-carrier protein <=> CoA + Malonyl-[acyl-carrier protein] (R01626, EC 2.3.1.39). Catalysed by [acyl-carrier-protein] S-malonyltransferase: FRZ61_30930.
(3) From the substrate of step 1: Acetyl-CoA => Acetyl-[acyl-carrier protein]. Reaction R01624. No gene is listed for this step.
(4) Acetyl-[acyl-carrier protein] + Malonyl-[acyl-carrier protein] => Acetoacetyl-[acp]. Reaction R04355 (FRZ61_29260, fabF, FRZ61_12670, FRZ61_30900), as in step 1 of module M00083.
  Alternative to steps 3-4: Acetyl-CoA + Malonyl-[acyl-carrier protein] => Acetoacetyl-[acp]. Acetyl-CoA + Malonyl-[acyl-carrier protein] <=> Acetoacetyl-[acp] + CoA + CO2 (R10707, EC 2.3.1.180). Catalysed by 3-oxoacyl-[acyl-carrier-protein] synthase III: fabH (FRZ61_26370).

[Further reactions]
  Hexadecanoic acid => Palmitoyl-CoA. ATP + Hexadecanoic acid + CoA <=> AMP + Palmitoyl-CoA + Diphosphate (R01280, EC 6.2.1.3). Catalysed by long-chain-fatty-acid---CoA ligase: FRZ61_40020, FRZ61_47720, FRZ61_51380, FRZ61_51820.
  Hexadecanoyl-[acp] => 3-Oxostearoyl-[acp]. Hexadecanoyl-[acp] + Malonyl-[acyl-carrier protein] <=> 3-Oxostearoyl-[acp] + Acyl-carrier protein + CO2 (R07762, EC 2.3.1.179, 2.3.1.41). Catalysed by 3-oxoacyl-[acyl-carrier-protein] synthase I: FRZ61_29260; 3-oxoacyl-[acyl-carrier-protein] synthase II: fabF, FRZ61_12670, FRZ61_30900.
  3-Oxostearoyl-[acp] => (3R)-3-Hydroxyoctadecanoyl-[acyl-carrier protein]. 3-Oxostearoyl-[acp] + NADPH + H+ <=> (3R)-3-Hydroxyoctadecanoyl-[acyl-carrier protein] + NADP+ (R07763, EC 1.1.1.100). Catalysed by 3-oxoacyl-[acyl-carrier protein] reductase: FRZ61_07990, FRZ61_10630, FRZ61_13960, FRZ61_21690, fabG, FRZ61_28500, FRZ61_35520, FRZ61_41110, FRZ61_51310.
  (3R)-3-Hydroxyoctadecanoyl-[acyl-carrier protein] => (2E)-Octadecenoyl-[acp]. (3R)-3-Hydroxyoctadecanoyl-[acyl-carrier protein] <=> (2E)-Octadecenoyl-[acp] + H2O (R07764, EC 2.3.1.-, 4.2.1.-). Catalysed by 3-hydroxyacyl-[acyl-carrier-protein] dehydratase: FRZ61_12650, fabZ.
  (2E)-Octadecenoyl-[acp] => Octadecanoyl-[acyl-carrier protein]. (2E)-Octadecenoyl-[acp] + NADH + H+ <=> Octadecanoyl-[acyl-carrier protein] + NAD+ (R07765, EC 1.3.1.9). Catalysed by enoyl-[acyl-carrier protein] reductase I: fabI, FRZ61_37730; enoyl-[acyl-carrier protein] reductase II: FRZ61_42260.

[Modules complete in this genome]
  beta-Oxidation, acyl-CoA synthesis (M00086)
  Fatty acid biosynthesis, initiation (M00082)
  Fatty acid biosynthesis, elongation (M00083)
  beta-Oxidation (M00087)
